Cardiolipin Biosynthesis CL(18:0/18:1(9Z)/18:1(11Z)/18:1(11Z)) (SMP0084465, PW085483)

Organism: Caenorhabditis elegans
Category: Metabolic

Summary
Cardiolipin (CL) is an important component of the inner mitochondrial membrane where it constitutes about 20% of the total lipid composition. It is essential for the optimal function of numerous enzymes that are involved in mitochondrial energy metabolism (Wikipedia). Cardiolipin biosynthesis occurs mainly in the mitochondria, but there also exists an alternative synthesis route for CDP-diacylglycerol that takes place in the endoplasmic reticulum. This second route may supplement this pathway. All membrane-localized enzymes are coloured dark green in the image. First, dihydroxyacetone phosphate (or glycerone phosphate) from glycolysis is used by the cytosolic enzyme glycerol-3-phosphate dehydrogenase [NAD(+)] to synthesize sn-glycerol 3-phosphate. Second, the mitochondrial outer membrane enzyme glycerol-3-phosphate acyltransferase esterifies an acyl-group to the sn-1 position of sn-glycerol 3-phosphate to form 1-acyl-sn-glycerol 3-phosphate (lysophosphatidic acid or LPA). Third, the enzyme 1-acyl-sn-glycerol-3-phosphate acyltransferase converts LPA into phosphatidic acid (PA or 1,2-diacyl-sn-glycerol 3-phosphate) by esterifying an acyl-group to the sn-2 position of the glycerol backbone. PA is then transferred to the inner mitochondrial membrane to continue cardiolipin synthesis. Fourth, magnesium-dependent phosphatidate cytidylyltransferase catalyzes the conversion of PA into CDP-diacylglycerol. Fifth, CDP-diacylglycerol--glycerol-3-phosphate 3-phosphatidyltransferase synthesizes phosphatidylglycerophosphate (PGP). Sixth, phosphatidylglycerophosphatase and protein-tyrosine phosphatase dephosphorylates PGP to form phosphatidylglycerol (PG). Last, cardiolipin synthase catalyzes the synthesis of cardiolipin by transferring a phosphatidyl group from a second CDP-diacylglycerol to PG.

Proteins
Probable glycerol-3-phosphate dehydrogenase 2 (gpdh-2, P34517); Probable cardiolipin synthase (CMP-forming) (crls-1, O01916); Uncharacterized protein (F13D11.3, Q19388); CDP-diacylglycerol--glycerol-3-phosphate 3-phosphatidyltransferase (pgs-1, Q9BL79); Phosphatidate cytidylyltransferase (cdgs-1, P53439); Putative 1-acyl-sn-glycerol-3-phosphate acyltransferase acl-1 (acl-1, Q93841); Probable glycerol-3-phosphate acyltransferase, mitochondrial (acl-6, Q22949)

Metabolites
CDP-DG(18:0/18:1(9Z)); CDP-DG(18:1(11Z)/18:1(11Z)); CL(18:0/18:1(9Z)/18:1(11Z)/18:1(11Z)); Coenzyme A; Cytidine monophosphate; Cytidine triphosphate; Dihydroxyacetone phosphate; Glycerol 3-phosphate; Hydrogen Ion; LPA(18:0/0:0); NAD; NADH; Oleoyl-CoA; PA(18:0/18:1(9Z)); PG(18:0/18:1(9Z)); PGP(18:0/18:1(9Z)); Phosphate; Pyrophosphate; Stearoyl-CoA; Water

Reactions
1. NADH + Dihydroxyacetone phosphate + Hydrogen Ion => NAD + Glycerol 3-phosphate; catalysed by Glycerol-3-phosphate dehydrogenase [NAD(+)], cytoplasmic (gpdh-2)
2. Stearoyl-CoA + Glycerol 3-phosphate => Coenzyme A + LPA(18:0/0:0); catalysed by Probable glycerol-3-phosphate acyltransferase, mitochondrial (acl-6)
3. LPA(18:0/0:0) + Oleoyl-CoA => Coenzyme A + PA(18:0/18:1(9Z)); catalysed by Putative 1-acyl-sn-glycerol-3-phosphate acyltransferase acl-1 (acl-1)
4. Transport: PA(18:0/18:1(9Z)) [Mitochondrial Outer Membrane] => PA(18:0/18:1(9Z)) [Mitochondrial Inner Membrane]
5. Cytidine triphosphate + PA(18:0/18:1(9Z)) => CDP-DG(18:0/18:1(9Z)) + Pyrophosphate; catalysed by Phosphatidate cytidylyltransferase (cdgs-1); EC 2.7.7.41
6. CDP-DG(18:0/18:1(9Z)) + Glycerol 3-phosphate => Cytidine monophosphate + PGP(18:0/18:1(9Z)); catalysed by CDP-diacylglycerol--glycerol-3-phosphate 3-phosphatidyltransferase (pgs-1); EC 2.7.8.5
7. Water + PGP(18:0/18:1(9Z)) => PG(18:0/18:1(9Z)) + Phosphate; catalysed by Uncharacterized protein (F13D11.3)
8. PG(18:0/18:1(9Z)) + CDP-DG(18:1(11Z)/18:1(11Z)) => Cytidine monophosphate + CL(18:0/18:1(9Z)/18:1(11Z)/18:1(11Z)); catalysed by Probable cardiolipin synthase (CMP-forming) (crls-1)

Linked pathways
Glycolysis via Dihydroxyacetone phosphate